One subsystem of TBepimetabat2973Balanced (celawson87/reverseEcology), a genome-scale metabolic model of an organism or community that the file does not name: 3 reactions and 1 gene.

reaction | equation | compartment | EC | gene rule | PMID
L-Phenylalanine carboxy-lyase | H+ + L-Phenylalanine → Phenethylamine + CO2 | cytoplasm | 4.1.1.28, 4.1.1.53 | kb|g.236053.CDS.879 | -
L-Tyrosine carboxy-lyase | H+ + L-Tyrosine → CO2 + Tyramine | cytoplasm | 4.1.1.25, 4.1.1.28 | kb|g.236053.CDS.879 | -
L-Tryptophan decarboxy-lyase | H+ + L-Tryptophan → CO2 + Tryptamine | cytoplasm | 4.1.1.28 | kb|g.236053.CDS.879 | -

Subsystem: Auxin biosynthesis|Aromatic amino acid degradation